Model Exported from COBRA Toolbox (hongzhonglu/yeast_GEM_multi_omics_analysis): Riboflavin metabolism
Organism: Saccharomyces cerevisiae S288C
11 reactions and 12 genes.

1. 3,4-dihydroxy-2-butanone-4-phosphate synthase (r_0038)
   D-ribulose 5-phosphate -> 2-hydroxy-3-oxobutyl phosphate + formate + H+  (cytoplasm)
   Genes: RIB3 [YDR487C]

2. riboflavin synthase (r_0967)
   2-hydroxy-3-oxobutyl phosphate + 5-amino-6-(D-ribitylamino)uracil -> 6,7-dimethyl-8-(1-D-ribityl)lumazine + H+ + 2 H2O + phosphate  (cytoplasm)
   Genes: RIB4 [YOL143C]
   Note: model.S(601,738) curated (PR #222)

3. riboflavin synthase (r_0968)
   2 6,7-dimethyl-8-(1-D-ribityl)lumazine + H+ -> 5-amino-6-(D-ribitylamino)uracil + riboflavin  (cytoplasm)
   Genes: RIB5 [YBR256C]
   Note: model.S(601,739) curated (PR #222)

4. riboflavin-5-phosphate phosphohydrolase (r_4216)
   FMN + H2O <-> phosphate + riboflavin  (cytoplasm)
   Genes: DIA3 [YDL024C]
   Note: added after new annotation (PR #142)

5. acid phosphatase (secreted) (r_0116)
   FMN + H2O -> phosphate + riboflavin  (cytoplasm)
   Genes: PHO5 [YBR093C] or PHO11 [YAR071W] or PHO3 [YBR092C] or PHO12 [YHR215W]

6. FMN adenylyltransferase (r_0440)
   ATP + FMN + H+ -> diphosphate + FAD  (cytoplasm)
   Genes: FAD1 [YDL045C]

7. GTP cyclohydrolase II (r_0525)
   GTP + 3 H2O -> 2,5-diamino-4-hydroxy-6-(5-phosphoribosylamino)pyrimidine + diphosphate + formate + 2 H+  (cytoplasm)
   Genes: RIB1 [YBL033C]

8. 2,5-diamino-6-ribosylamino-4(3H)-pyrimidinone 5'-phosphate reductase (NADPH) (r_0015)
   2,5-diamino-4-hydroxy-6-(5-phosphoribosylamino)pyrimidine + H+ + NADPH -> 2,5-diamino-6-(5-phosphono)ribitylamino-4(3H)-pyrimidinone + NADP(+)  (cytoplasm)
   Genes: RIB7 [YBR153W]

9. 2,5-diamino-6-ribitylamino-4(3H)-pyrimidinone 5'-phosphate deaminase (r_0014)
   2,5-diamino-6-(5-phosphono)ribitylamino-4(3H)-pyrimidinone + H+ + H2O -> 5-amino-6-(5-phosphoribitylamino)uracil + ammonium  (cytoplasm)
   Genes: RIB2 [YOL066C]
   Note: KEGG ID curated (PR #220)

10. pyrimidine phosphatase (r_2030)
   5-amino-6-(5-phosphoribitylamino)uracil + H2O -> 5-amino-6-(D-ribitylamino)uracil + phosphate  (cytoplasm)

11. FMN adenylyltransferase (r_1790)
   ATP + FMN + H+ -> diphosphate + FAD  (cytoplasm)
   Genes: FAD1 [YDL045C]